Alanine, aspartate and glutamate metabolism in Carnobacterium maltaromaticum
Subsystem of Carnobacterium_maltaromaticum_A35_bc79__testmultiplegenomes.RAST.fbamodel (TheMEMOLab/SalmonMicrobialGenomeAtlas_SMGA), a genome-scale metabolic model of Carnobacterium maltaromaticum. It holds 14 reactions and 28 genes.
The model file names no subsystems; reactions are grouped by the subsystem or pathway that their identifiers have in BiGG, VMH, KEGG or MetaCyc, so a group may be only a fragment of its pathway.

1. L-Alanine:glyoxylate aminotransferase (rxn00272_c0), EC 2.6.1.44
   L-Alanine + Glyoxalate <=> Pyruvate + Glycine  (cytosol_0)
   Genes: Carnobacterium_maltaromaticum_A35_bc79__testmultiplegenomes.RAST.CDS.2041 or Carnobacterium_maltaromaticum_A35_bc79__testmultiplegenomes.RAST.CDS.2042

2. L-Alanine:NAD+ oxidoreductase (deaminating) (rxn00278_c0), EC 1.4.1.1
   H2O + NAD + L-Alanine <=> NADH + NH3 + Pyruvate + H+  (cytosol_0)
   Genes: Carnobacterium_maltaromaticum_A35_bc79__testmultiplegenomes.RAST.CDS.666 or Carnobacterium_maltaromaticum_A35_bc79__testmultiplegenomes.RAST.CDS.1151

3. Carbon dioxide ammonia ligase ADP forming carbamate phosphorylating (rxn00113_c0), EC 6.3.4.16, 6.3.4.16-
   H2O + 2 ATP + CO2 + NH3 => 2 ADP + Phosphate + 3 H+ + Carbamoylphosphate  (cytosol_0)
   Genes: Carnobacterium_maltaromaticum_A35_bc79__testmultiplegenomes.RAST.CDS.3296 or Carnobacterium_maltaromaticum_A35_bc79__testmultiplegenomes.RAST.CDS.3295

4. L-aspartate:L-glutamine amido-ligase (AMP-forming) (rxn00416_c0), EC 6.3.5.4
   H2O + ATP + L-Aspartate + L-Glutamine => PPi + AMP + L-Glutamate + 2 H+ + L-Asparagine  (cytosol_0)
   Genes: Carnobacterium_maltaromaticum_A35_bc79__testmultiplegenomes.RAST.CDS.2731

5. L glutamine D fructose 6 phosphate isomerase deaminating (rxn00555_c0), EC 2.6.1.16
   L-Glutamine + D-fructose-6-phosphate <=> L-Glutamate + D-Glucosamine phosphate  (cytosol_0)
   Genes: Carnobacterium_maltaromaticum_A35_bc79__testmultiplegenomes.RAST.CDS.762 or Carnobacterium_maltaromaticum_A35_bc79__testmultiplegenomes.RAST.CDS.763 or Carnobacterium_maltaromaticum_A35_bc79__testmultiplegenomes.RAST.CDS.764

6. L-Glutamate:ammonia ligase (ADP-forming) (rxn00187_c0), EC 6.3.1.2
   ATP + NH3 + L-Glutamate => ADP + Phosphate + L-Glutamine + H+  (cytosol_0)
   Genes: Carnobacterium_maltaromaticum_A35_bc79__testmultiplegenomes.RAST.CDS.2418

7. L-Glutamine amidohydrolase (rxn00189_c0), EC 3.5.1.2, 3.5.1.38, 6.3.5.4
   H2O + L-Glutamine => NH3 + L-Glutamate  (cytosol_0)
   Genes: Carnobacterium_maltaromaticum_A35_bc79__testmultiplegenomes.RAST.CDS.2030 or Carnobacterium_maltaromaticum_A35_bc79__testmultiplegenomes.RAST.CDS.2031

8. L-Glutamate:NADP+ oxidoreductase (deaminating) (rxn00184_c0), EC 1.4.1.3, 1.4.1.4
   H2O + NADP + L-Glutamate <=> NADPH + NH3 + 2-Oxoglutarate + H+  (cytosol_0)
   Genes: Carnobacterium_maltaromaticum_A35_bc79__testmultiplegenomes.RAST.CDS.1610

9. L-Aspartate:2-oxoglutarate aminotransferase (rxn00260_c0), EC 2.6.1.1
   2-Oxoglutarate + L-Aspartate <=> L-Glutamate + Oxaloacetate  (cytosol_0)
   Genes: Carnobacterium_maltaromaticum_A35_bc79__testmultiplegenomes.RAST.CDS.364 or Carnobacterium_maltaromaticum_A35_bc79__testmultiplegenomes.RAST.CDS.1860 or Carnobacterium_maltaromaticum_A35_bc79__testmultiplegenomes.RAST.CDS.363 or Carnobacterium_maltaromaticum_A35_bc79__testmultiplegenomes.RAST.CDS.2356

10. L glutamate 1 carboxy lyase 4 aminobutanoate forming (rxn00194_c0), EC 4.1.1.15
   L-Glutamate + H+ => CO2 + GABA  (cytosol_0)
   Genes: Carnobacterium_maltaromaticum_A35_bc79__testmultiplegenomes.RAST.CDS.4254 or Carnobacterium_maltaromaticum_A35_bc79__testmultiplegenomes.RAST.CDS.415 or Carnobacterium_maltaromaticum_A35_bc79__testmultiplegenomes.RAST.CDS.852 or Carnobacterium_maltaromaticum_A35_bc79__testmultiplegenomes.RAST.CDS.4255

11. L-Asparagine amidohydrolase (rxn00342_c0), EC 3.5.1.1, 3.5.1.38
   H2O + L-Asparagine => NH3 + L-Aspartate  (cytosol_0)
   Genes: Carnobacterium_maltaromaticum_A35_bc79__testmultiplegenomes.RAST.CDS.606

12. L-Aspartate:ammonia ligase (AMP-forming) (rxn00340_c0), EC 6.3.1.1, 6.3.5.4
   ATP + NH3 + L-Aspartate => PPi + AMP + 2 H+ + L-Asparagine  (cytosol_0)
   Genes: Carnobacterium_maltaromaticum_A35_bc79__testmultiplegenomes.RAST.CDS.3369

13. L-Citrulline:L-aspartate ligase (AMP-forming) (rxn01434_c0), EC 6.3.4.5
   ATP + L-Aspartate + Citrulline => PPi + AMP + 2 H+ + L-Argininosuccinate  (cytosol_0)
   Genes: Carnobacterium_maltaromaticum_A35_bc79__testmultiplegenomes.RAST.CDS.2255

14. 2 Nomega L argininosuccinate arginine lyase fumarate forming (rxn00802_c0), EC 4.3.2.1
   L-Argininosuccinate <=> L-Arginine + Fumarate  (cytosol_0)
   Genes: Carnobacterium_maltaromaticum_A35_bc79__testmultiplegenomes.RAST.CDS.2253 or Carnobacterium_maltaromaticum_A35_bc79__testmultiplegenomes.RAST.CDS.2254 or Carnobacterium_maltaromaticum_A35_bc79__testmultiplegenomes.RAST.CDS.2252

Genes: Carnobacterium_maltaromaticum_A35_bc79__testmultiplegenomes.RAST.CDS.2731, Carnobacterium_maltaromaticum_A35_bc79__testmultiplegenomes.RAST.CDS.2253, Carnobacterium_maltaromaticum_A35_bc79__testmultiplegenomes.RAST.CDS.2254, Carnobacterium_maltaromaticum_A35_bc79__testmultiplegenomes.RAST.CDS.2252, Carnobacterium_maltaromaticum_A35_bc79__testmultiplegenomes.RAST.CDS.3369, Carnobacterium_maltaromaticum_A35_bc79__testmultiplegenomes.RAST.CDS.2041, Carnobacterium_maltaromaticum_A35_bc79__testmultiplegenomes.RAST.CDS.2042, Carnobacterium_maltaromaticum_A35_bc79__testmultiplegenomes.RAST.CDS.762, Carnobacterium_maltaromaticum_A35_bc79__testmultiplegenomes.RAST.CDS.763, Carnobacterium_maltaromaticum_A35_bc79__testmultiplegenomes.RAST.CDS.764, Carnobacterium_maltaromaticum_A35_bc79__testmultiplegenomes.RAST.CDS.2418, Carnobacterium_maltaromaticum_A35_bc79__testmultiplegenomes.RAST.CDS.3296, Carnobacterium_maltaromaticum_A35_bc79__testmultiplegenomes.RAST.CDS.3295, Carnobacterium_maltaromaticum_A35_bc79__testmultiplegenomes.RAST.CDS.2030, Carnobacterium_maltaromaticum_A35_bc79__testmultiplegenomes.RAST.CDS.2031, Carnobacterium_maltaromaticum_A35_bc79__testmultiplegenomes.RAST.CDS.1610, Carnobacterium_maltaromaticum_A35_bc79__testmultiplegenomes.RAST.CDS.666, Carnobacterium_maltaromaticum_A35_bc79__testmultiplegenomes.RAST.CDS.1151, Carnobacterium_maltaromaticum_A35_bc79__testmultiplegenomes.RAST.CDS.364, Carnobacterium_maltaromaticum_A35_bc79__testmultiplegenomes.RAST.CDS.1860, Carnobacterium_maltaromaticum_A35_bc79__testmultiplegenomes.RAST.CDS.363, Carnobacterium_maltaromaticum_A35_bc79__testmultiplegenomes.RAST.CDS.2356, Carnobacterium_maltaromaticum_A35_bc79__testmultiplegenomes.RAST.CDS.4254, Carnobacterium_maltaromaticum_A35_bc79__testmultiplegenomes.RAST.CDS.415, Carnobacterium_maltaromaticum_A35_bc79__testmultiplegenomes.RAST.CDS.852, Carnobacterium_maltaromaticum_A35_bc79__testmultiplegenomes.RAST.CDS.4255, Carnobacterium_maltaromaticum_A35_bc79__testmultiplegenomes.RAST.CDS.2255, Carnobacterium_maltaromaticum_A35_bc79__testmultiplegenomes.RAST.CDS.606